bin_027 (David-Lee86/min-com-choc): lipid IVA biosynthesis
Organism: an organism or community that the file does not name
6 reactions and 10 genes.

1. (R)-3-Hydroxytetradecanoly-[acyl-carrier-protein]:UDP-N-acetyl-
   UDP-N-acetyl-α-D-glucosamine + a (3R)-3-hydroxytetradecanoyl-[acp] -> UDP-3-O-[(3R)-3-hydroxymyristoyl]-N-acetyl-α-D-glucosamine + a soluble [acyl-carrier protein]  (cytosol)
   Genes: (bin_027_contig14_27240_27416_-) or (bin_027_contig14_27423_28031_-)

2. UDP-3-O-acetylglucosamine deacetylase
   UDP-3-O-[(3R)-3-hydroxymyristoyl]-N-acetyl-α-D-glucosamine + H2O -> UDP-3-O-[(3R)-3-hydroxymyristoyl]-α-D-glucosamine + acetate  (cytosol)
   Genes: bin_027_contig14_101371_102261_-

3. UDP-3-O-(3-hydroxymyristoyl)glucosamine acyltransferase
   a (3R)-3-hydroxytetradecanoyl-[acp] + UDP-3-O-[(3R)-3-hydroxymyristoyl]-α-D-glucosamine -> UDP-2-N,3-O-bis[(3R)-3-hydroxytetradecanoyl]-α-D-glucosamine + a soluble [acyl-carrier protein] + H+  (cytosol)
   Genes: bin_027_contig14_28654_29679_-

4. UDP-2,3-bis(3-hydroxytetradecanoyl)glucosamine diphosphatase
   H2O + UDP-2-N,3-O-bis[(3R)-3-hydroxytetradecanoyl]-α-D-glucosamine -> 2 H+ + lipid X (E. coli) + UMP  (cytosol)
   Genes: bin_027_contig26_50468_51184_-

5. UDP-2,3-bis(3-hydroxytetradecanoyl)-beta-D-glucosamine:2,3-bis-(3-
   lipid X (E. coli) + UDP-2-N,3-O-bis[(3R)-3-hydroxytetradecanoyl]-α-D-glucosamine -> lipid A disaccharide (E. coli) + UDP + H+  (cytosol)
   Genes: (bin_027_contig14_26946_27236_-) or (bin_027_contig14_26527_26676_-) or (bin_027_contig30_14829_15497_-)

6. ATP:2,3,2',3'-tetrakis(3-hydroxytetradecanoyl)-D-glucosaminyl-beta-
   lipid A disaccharide (E. coli) + ATP -> lipid IVA (E. coli) + ADP + H+  (cytosol)
   Genes: (bin_027_contig19_4679_5200_+) or (bin_027_contig19_4222_4557_+)

Genes: bin_027_contig19_4679_5200_+, bin_027_contig19_4222_4557_+, bin_027_contig14_28654_29679_-, bin_027_contig26_50468_51184_-, bin_027_contig14_27240_27416_-, bin_027_contig14_27423_28031_-, bin_027_contig14_26946_27236_-, bin_027_contig14_26527_26676_-, bin_027_contig30_14829_15497_-, bin_027_contig14_101371_102261_-